blankName (saracardoso/Metabolic_Models): Transport reactions (part 21 of 23)
Organism: Homo sapiens
4034 reactions and 586 genes.

3612. MAR06201
   HCO3- [cytosol] + prostaglandin F2alpha [extracellular] + S-glutathionyl-ethacrynic acid [cytosol] → HCO3- [extracellular] + prostaglandin F2alpha [cytosol] + S-glutathionyl-ethacrynic acid [extracellular]
   Genes: SLCO1B1
   Evidence: PMID 14579113, 11076396
   MetaNetX MNXR106192 Closed in the default model.

3613. MAR06354
   deoxyinosine [extracellular] + Na+ [extracellular] → deoxyinosine [cytosol] + Na+ [cytosol]
   Genes: SLC28A2 or SLC28A3
   Evidence: PMID 12856181, 10772724
   MetaNetX MNXR106296 Closed in the default model.

3614. MAR06369
   deoxyinosine [cytosol] → deoxyinosine [extracellular]
   Genes: SLC29A1 or SLC29A2
   Evidence: PMID 12838422, 12006583, 14747464, 16595656, 17187757, 17279066, 7479738
   MetaNetX MNXR97466 Closed in the default model.

3615. MAR06365
   deoxyinosine [extracellular] + 2 Na+ [extracellular] → deoxyinosine [cytosol] + 2 Na+ [cytosol]
   Genes: SLC28A3
   Evidence: PMID 12856181 Closed in the default model.

3616. MAR06991
   nitrite [cytosol] ⇌ nitrite [extracellular]
   Rhea 28986, 28983

3617. Nitrite Dioxide Transport, Assumed Diffusion (MAR12088)
   H+ [extracellular] + nitrite [extracellular] → H+ [cytosol] + nitrite [cytosol]
   Rhea 28982, 28979; MetaNetX MNXR101984 Closed in the default model.

3618. MAR07629, EC 3.6.3.8
   ATP [cytosol] + 2 Ca2+ [cytosol] + H2O [cytosol] → ADP [cytosol] + 2 Ca2+ [extracellular] + H+ [cytosol] + Pi [cytosol]
   Genes: ATP2C1 or ATP2B4 or ATP2C2 or ATP2B3 or ATP2B1 or ATP2A3 or ATP2B2 or ATP2A2 or ATP2A1
   MetaNetX MNXR96438 Closed in the default model.

3619. Na+/Ca2+-NH4+ Antiport (MAR01529)
   Ca2+ [extracellular] + 4 Na+ [cytosol] + NH4+ [extracellular] → Ca2+ [cytosol] + 4 Na+ [extracellular] + NH4+ [cytosol]
   Genes: SLC24A1 or SLC24A2
   Evidence: PMID 10484410, 10662833, 11294880, 12379639, 14770312, 9478004
   MetaNetX MNXR101921 Closed in the default model.

3620. MAR07630
   Ca2+ [cytosol] + 3 Na+ [extracellular] → Ca2+ [extracellular] + 3 Na+ [cytosol]
   Genes: SLC8A3 or SLC8A2 or SLC8A1
   MetaNetX MNXR96461 Closed in the default model.

3621. Calcium (Ca+2) Transport via Diffusion (Extracellular to Cytosol) (MAR11311)
   Ca2+ [extracellular] → Ca2+ [cytosol]
   Evidence: PMID 21749716
   MetaNetX MNXR96436 Closed in the default model.

3622. MAR07631
   Ca2+ [cytosol] + K+ [cytosol] + 4 Na+ [extracellular] → Ca2+ [extracellular] + K+ [extracellular] + 4 Na+ [cytosol]
   Genes: SLC24A1 or SLC24A4 or SLC24A2 or SLC24A3 or SLC24A5
   MetaNetX MNXR101920 Closed in the default model.

3623. MAR07632
   Ca2+ [cytosol] + 4 Na+ [extracellular] + NH3 [cytosol] → Ca2+ [extracellular] + 4 Na+ [cytosol] + NH3 [extracellular]
   Genes: SLC24A1 or SLC24A2
   MetaNetX MNXR101921 Closed in the default model.

3624. Ca ATPase (MAR00119), EC 3.6.3.6
   ATP [cytosol] + Ca2+ [cytosol] + H2O [cytosol] → ADP [cytosol] + Ca2+ [extracellular] + H+ [extracellular] + Pi [cytosol]
   Genes: ATP2B4 or ATP2B3 or ATP2B1 or ATP2B2
   Evidence: PMID 7876199, 8396145
   MetaNetX MNXR96438 Closed in the default model.

3625. Transport of Homocarnosine (MAR10371)
   Ca2+ [cytosol] + H+ [extracellular] + homocarnosine [cytosol] → Ca2+ [extracellular] + H+ [cytosol] + homocarnosine [extracellular]
   Evidence: PMID 24514908 Closed in the default model.

3626. MAR07639
   D-aspartate [extracellular] + H+ [extracellular] + K+ [cytosol] + 3 Na+ [extracellular] → D-aspartate [cytosol] + H+ [cytosol] + K+ [extracellular] + 3 Na+ [cytosol]
   Genes: SLC1A3 or SLC1A6 or SLC1A1 or SLC1A2 or SLC1A7
   MetaNetX MNXR96082 Closed in the default model.

3627. MAR07640
   D-aspartate [cytosol] ⇌ D-aspartate [peroxisome]
   MetaNetX MNXR96081

3628. D-Aspartate Transport, Extracellular (MAR07809)
   D-aspartate [cytosol] ⇌ D-aspartate [extracellular]
   MetaNetX MNXR96081

3629. MAR07650
   ATP [cytosol] + estradiol-17beta 3-glucuronide [cytosol] + H2O [cytosol] → ADP [cytosol] + estradiol-17beta 3-glucuronide [extracellular] + H+ [cytosol] + Pi [cytosol]
   Genes: ABCC4
   MetaNetX MNXR97953

3630. MAR07651
   estradiol-17beta 3-glucuronide [extracellular] + HCO3- [cytosol] → estradiol-17beta 3-glucuronide [cytosol] + HCO3- [extracellular]
   Genes: SLCO1A2 or SLCO4A1 or SLCO1B3 or SLCO1B1 or SLCO1C1
   MetaNetX MNXR97952

3631. MAR07649
   estradiol-17beta 3-glucuronide [cytosol] ⇌ estradiol-17beta 3-glucuronide [endoplasmic reticulum]
   Genes: SLCO1A2 or SLCO4A1 or SLCO1B3 or SLCO1B1 or SLCO1C1
   MetaNetX MNXR97954

3632. 17Beta-Estradiol 3-Glucosiduronic Acid Transport by ABCa8 (MAR09879)
   ATP [cytosol] + estradiol-17beta 3-glucuronide [extracellular] + H2O [cytosol] → ADP [cytosol] + estradiol-17beta 3-glucuronide [cytosol] + H+ [cytosol] + Pi [cytosol]
   Genes: ABCA8 Closed in the default model.

3633. MAR07666
   biotin [extracellular] + H+ [extracellular] → biotin [cytosol] + H+ [cytosol]
   Genes: SLC16A1
   MetaNetX MNXR96334

3634. MAR07665
   biotin [cytosol] ⇌ biotin [nucleus]
   Rhea 28461, 28458; MetaNetX MNXR96333

3635. Release of Biotin Across the Basolatral Membrane (MAR06870)
   biotin [cytosol] → biotin [extracellular]
   Evidence: PMID 1953660, 21749321
   Rhea 28459, 28458; MetaNetX MNXR96333 Closed in the default model.

3636. MAR07667
   ATP [cytosol] + biotin [extracellular] + H2O [cytosol] + 2 Na+ [extracellular] → ADP [cytosol] + biotin [cytosol] + H+ [cytosol] + 2 Na+ [cytosol] + Pi [cytosol]
   Genes: SLC5A6
   MetaNetX MNXR96336 Closed in the default model.

3637. MAR09609
   biotin [extracellular] + 2 Na+ [extracellular] → biotin [cytosol] + 2 Na+ [cytosol]
   Genes: SLC5A6 Closed in the default model.

3638. Biotin Transport via Sodium Symport (MAR00094)
   ATP [cytosol] + biotin [extracellular] + H2O [cytosol] + Na+ [extracellular] → ADP [cytosol] + biotin [cytosol] + H+ [cytosol] + Na+ [cytosol] + Pi [cytosol]
   Genes: SLC5A6
   Evidence: PMID 10329687, 10334869, 12646417, 15561972, 9516450
   MetaNetX MNXR96336 Closed in the default model.

3639. Biotin Uptake (Antiport) (MAR00095)
   biotin [extracellular] + H+ [cytosol] → biotin [cytosol] + H+ [extracellular]
   Genes: SLC19A3
   Evidence: PMID 14770311, 15623830
   MetaNetX MNXR96337 Closed in the default model.

3640. MAR08015
   vitamin D3 [cytosol] → vitamin D3 [extracellular]
   MetaNetX MNXR105203

3641. MAR08076
   2 HCO3- [cytosol] + Na+ [cytosol] → 2 HCO3- [extracellular] + Na+ [extracellular]
   Genes: SLC4A7 or SLC4A4 or SLC4A9 or SLC4A5
   MetaNetX MNXR94798 Closed in the default model.

3642. MAR08077
   3 HCO3- [cytosol] + Na+ [cytosol] → 3 HCO3- [extracellular] + Na+ [extracellular]
   Genes: SLC4A7 or SLC4A4 or SLC4A9 or SLC4A5
   MetaNetX MNXR94894 Closed in the default model.

3643. MAR08364
   acetone [extracellular] + H+ [extracellular] → acetone [cytosol] + H+ [cytosol]
   Genes: SLC16A7 or SLC16A3 or SLC16A1
   MetaNetX MNXR95230

3644. MAR08365
   acetone [cytosol] + H+ [inner mitochondria] → acetone [mitochondria] + H+ [mitochondria]
   Genes: SLC16A1
   MetaNetX MNXR95230

3645. Free Diffusion (MAR02222)
   acetone [mitochondria] → acetone [extracellular]
   Evidence: PMID 4358819

3646. MAR08635
   bilirubin [extracellular] + HCO3- [cytosol] → bilirubin [cytosol] + HCO3- [extracellular]
   Genes: SLCO1B1
   MetaNetX MNXR96261 Closed in the default model.

3647. MAR08922
   2 ATP [cytosol] + 2 H2O [cytosol] + 3 L-metanephrine [cytosol] → 2 ADP [cytosol] + 2 H+ [cytosol] + 3 L-metanephrine [extracellular] + 2 Pi [cytosol]
   MetaNetX MNXR101465

3648. Transport of Metanephrine (MAR10480)
   L-metanephrine [extracellular] → L-metanephrine [cytosol]
   Evidence: PMID 24870542 Closed in the default model.

3649. Metanephrine Secretion via Secretory Vesicle (ATP Driven) (MAR01518), EC 1.1.1.37
   ATP [cytosol] + H2O [cytosol] + L-metanephrine [cytosol] → ADP [cytosol] + H+ [cytosol] + L-metanephrine [extracellular] + Pi [cytosol]
   MetaNetX MNXR101465 Closed in the default model.

3650. MAR08923
   ATP [cytosol] + H2O [cytosol] + phylloquinone [extracellular] → ADP [cytosol] + H+ [cytosol] + phylloquinone [cytosol] + Pi [cytosol]
   MetaNetX MNXR102652 Closed in the default model.

3651. Transport of Vitamin K into Lymph (MAR07659)
   phylloquinone [cytosol] → phylloquinone [extracellular]
   Evidence: PMID 18841274
   MetaNetX MNXR105205 Closed in the default model.

3652. MAR08929
   D-proline [extracellular] + H+ [extracellular] → D-proline [cytosol] + H+ [cytosol]
   Genes: SLC36A1
   MetaNetX MNXR103188 Closed in the default model.

3653. D-Proline Transport, Extracellular (MAR08988)
   D-proline [cytosol] → D-proline [extracellular]
   MetaNetX MNXR103209 Closed in the default model.

3654. MAR08932
   HCO3- [cytosol] + prostaglandin D2 [extracellular] → HCO3- [extracellular] + prostaglandin D2 [cytosol]
   Genes: SLCO2A1
   MetaNetX MNXR103198 Closed in the default model.

3655. MAR09178
   etiocholanolone [cytosol] ⇌ etiocholanolone [extracellular]

3656. MAR09180
   D-ornithine [cytosol] ⇌ D-ornithine [extracellular]

3657. MAR09195
   creatinine [cytosol] ⇌ creatinine [extracellular]
   Genes: SLC22A2

3658. MAR09619
   creatinine [extracellular] + H+ [extracellular] → creatinine [cytosol] + H+ [cytosol]
   Genes: SLC47A1 or SLC47A2 Closed in the default model.

3659. MAR09649
   coproporphyrin I [cytosol] ⇌ coproporphyrin I [extracellular]

3660. Transport by OATP1B Carriers into Extracellular Space (MAR11797)
   coproporphyrin I [extracellular] + HCO3- [cytosol] → coproporphyrin I [cytosol] + HCO3- [extracellular]
   Genes: SLCO1B3 or SLCO1B1
   Evidence: PMID 26383540 Closed in the default model.

3661. Transport by Atb Binding Cassette Transporter ABCc2 into Extracellular Space (MAR11776), EC 3.6.3.44
   ATP [cytosol] + coproporphyrin I [cytosol] + H2O [cytosol] → ADP [cytosol] + coproporphyrin I [extracellular] + H+ [cytosol] + Pi [cytosol]
   Genes: ABCC2
   Evidence: PMID 19656454 Closed in the default model.

3662. MAR09650
   coproporphyrin III [cytosol] ⇌ coproporphyrin III [extracellular]

3663. Transport by OATP1B Carriers into Extracellular Space (MAR11798), EC 3.6.3.44
   coproporphyrin III [extracellular] + HCO3- [cytosol] → coproporphyrin III [cytosol] + HCO3- [extracellular]
   Genes: SLCO1B3 or SLCO1B1 or SLCO2B1
   Evidence: PMID 26383540 Closed in the default model.

3664. Transport by Atb Binding Cassette Transporter ABCc2 into Extracellular Space (MAR11799)
   ATP [cytosol] + coproporphyrin III [cytosol] + H2O [cytosol] → ADP [cytosol] + coproporphyrin III [extracellular] + H+ [cytosol] + Pi [cytosol]
   Genes: ABCC2 or ABCB6
   Evidence: PMID 19656454, 25573285 Closed in the default model.

3665. MAR02116
   vitamin D3 [cytosol] + H+ [inner mitochondria] → H+ [mitochondria] + vitamin D3 [mitochondria]
   Genes: FOSL1 Closed in the default model.

3666. Vitamin D3 Transport from Mitochondria (MAR01822)
   vitamin D3 [mitochondria] → vitamin D3 [cytosol]
   MetaNetX MNXR105203 Closed in the default model.

3667. Vitamin D3 Transport in Mitochondria (MAR01823)
   vitamin D3 [cytosol] → vitamin D3 [mitochondria]
   MetaNetX MNXR105203 Closed in the default model.

3668. MAR02127
   calcitriol [cytosol] ⇌ calcitriol [mitochondria]

3669. MAR02141, EC 1.14.13.126
   calcitriol + H+ + NADPH + O2 → calcitetrol + H2O + NADP+  (mitochondria)
   Genes: CYP24A1
   KEGG R09515

3670. MAR04743
   5-aminolevulinate [cytosol] → 5-aminolevulinate [mitochondria]
   Rhea 64819, 64816; MetaNetX MNXR95062 Closed in the default model.

3671. MAR06332
   ATP [mitochondria] + dADP [cytosol] → ATP [cytosol] + dADP [mitochondria]
   Genes: SLC25A19
   Evidence: PMID 14598172
   MetaNetX MNXR97631 Closed in the default model.

3672. MAR07804
   dADP [mitochondria] + dCDP [cytosol] → dADP [cytosol] + dCDP [mitochondria]
   Genes: SLC25A19
   MetaNetX MNXR97628 Closed in the default model.

3673. MAR06335
   ADP [mitochondria] + dADP [cytosol] → ADP [cytosol] + dADP [mitochondria]
   Genes: SLC25A19
   Evidence: PMID 14598172
   MetaNetX MNXR97630 Closed in the default model.

3674. MAR07806
   dADP [mitochondria] + dGDP [cytosol] → dADP [cytosol] + dGDP [mitochondria]
   Genes: SLC25A19
   MetaNetX MNXR97629 Closed in the default model.

3675. MAR07812
   dADP [cytosol] + dUDP [mitochondria] → dADP [mitochondria] + dUDP [cytosol]
   Genes: SLC25A19
   MetaNetX MNXR97634 Closed in the default model.

3676. MAR07820
   dADP [cytosol] + dTDP [mitochondria] ⇌ dADP [mitochondria] + dTDP [cytosol]
   Genes: SLC25A19
   MetaNetX MNXR97642

3677. MAR07831
   dADP [mitochondria] + dUTP [cytosol] → dADP [cytosol] + dUTP [mitochondria]
   Genes: SLC25A19
   MetaNetX MNXR97653 Closed in the default model.

3678. MAR07838
   dADP [mitochondria] + dTTP [cytosol] → dADP [cytosol] + dTTP [mitochondria]
   Genes: SLC25A19
   MetaNetX MNXR97662 Closed in the default model.

3679. MAR07844
   dADP [mitochondria] + dCTP [cytosol] → dADP [cytosol] + dCTP [mitochondria]
   Genes: SLC25A19
   MetaNetX MNXR97667 Closed in the default model.

3680. MAR07847
   dADP [mitochondria] + dGTP [cytosol] → dADP [cytosol] + dGTP [mitochondria]
   Genes: SLC25A19
   MetaNetX MNXR97672 Closed in the default model.

3681. MAR07854
   dADP [mitochondria] + dATP [cytosol] → dADP [cytosol] + dATP [mitochondria]
   Genes: SLC25A19
   MetaNetX MNXR97175 Closed in the default model.

3682. MAR07808
   dTDP [cytosol] + dUDP [mitochondria] → dTDP [mitochondria] + dUDP [cytosol]
   Genes: SLC25A19
   MetaNetX MNXR97632 Closed in the default model.

3683. MAR07818
   dGDP [cytosol] + dTDP [mitochondria] → dGDP [mitochondria] + dTDP [cytosol]
   Genes: SLC25A19
   MetaNetX MNXR97641 Closed in the default model.

3684. MAR07829
   dGDP [mitochondria] + dUTP [cytosol] → dGDP [cytosol] + dUTP [mitochondria]
   Genes: SLC25A19
   MetaNetX MNXR97651 Closed in the default model.

3685. MAR06333
   ATP [mitochondria] + dGDP [cytosol] → ATP [cytosol] + dGDP [mitochondria]
   Genes: SLC25A19
   Evidence: PMID 14598172
   MetaNetX MNXR97648 Closed in the default model.

3686. MAR07837
   dGDP [mitochondria] + dTTP [cytosol] → dGDP [cytosol] + dTTP [mitochondria]
   Genes: SLC25A19
   MetaNetX MNXR97661 Closed in the default model.

3687. MAR06336
   ADP [mitochondria] + dGDP [cytosol] → ADP [cytosol] + dGDP [mitochondria]
   Genes: SLC25A19
   Evidence: PMID 14598172
   MetaNetX MNXR106294 Closed in the default model.

3688. MAR07843
   dCTP [cytosol] + dGDP [mitochondria] → dCTP [mitochondria] + dGDP [cytosol]
   Genes: SLC25A19
   MetaNetX MNXR97666 Closed in the default model.

3689. MAR07810
   dGDP [cytosol] + dUDP [mitochondria] → dGDP [mitochondria] + dUDP [cytosol]
   Genes: SLC25A19
   MetaNetX MNXR97633 Closed in the default model.

3690. MAR07851
   dGDP [mitochondria] + dGTP [cytosol] → dGDP [cytosol] + dGTP [mitochondria]
   Genes: SLC25A19
   MetaNetX MNXR97327 Closed in the default model.

3691. MAR07824
   dCDP [mitochondria] + dGDP [cytosol] → dCDP [cytosol] + dGDP [mitochondria]
   Genes: SLC25A19
   MetaNetX MNXR97644 Closed in the default model.

3692. MAR07814
   dCDP [cytosol] + dUDP [mitochondria] → dCDP [mitochondria] + dUDP [cytosol]
   Genes: SLC25A19
   MetaNetX MNXR97635 Closed in the default model.

3693. MAR07830
   dATP [cytosol] + dCDP [mitochondria] → dATP [mitochondria] + dCDP [cytosol]
   Genes: SLC25A19
   MetaNetX MNXR97652 Closed in the default model.

3694. MAR07822
   dCDP [cytosol] + dTDP [mitochondria] → dCDP [mitochondria] + dTDP [cytosol]
   Genes: SLC25A19
   MetaNetX MNXR97643 Closed in the default model.

3695. MAR07832
   dCDP [mitochondria] + dUTP [cytosol] → dCDP [cytosol] + dUTP [mitochondria]
   Genes: SLC25A19
   MetaNetX MNXR97654 Closed in the default model.

3696. MAR07825
   ADP [mitochondria] + dCDP [cytosol] → ADP [cytosol] + dCDP [mitochondria]
   Genes: SLC25A19
   MetaNetX MNXR97646 Closed in the default model.

3697. MAR07840
   dCDP [mitochondria] + dTTP [cytosol] → dCDP [cytosol] + dTTP [mitochondria]
   Genes: SLC25A19
   MetaNetX MNXR97664 Closed in the default model.

3698. MAR07826
   ATP [mitochondria] + dCDP [cytosol] → ATP [cytosol] + dCDP [mitochondria]
   Genes: SLC25A19
   MetaNetX MNXR97647 Closed in the default model.

3699. MAR07841
   dCDP [mitochondria] + dCTP [cytosol] → dCDP [cytosol] + dCTP [mitochondria]
   Genes: SLC25A19
   MetaNetX MNXR97204 Closed in the default model.

3700. MAR07852
   dCDP [mitochondria] + dGTP [cytosol] → dCDP [cytosol] + dGTP [mitochondria]
   Genes: SLC25A19
   MetaNetX MNXR97676 Closed in the default model.

3701. MAR07815
   ATP [mitochondria] + dTDP [cytosol] → ATP [cytosol] + dTDP [mitochondria]
   Genes: SLC25A19
   MetaNetX MNXR97639 Closed in the default model.

3702. MAR07827
   dTDP [mitochondria] + dUTP [cytosol] → dTDP [cytosol] + dUTP [mitochondria]
   Genes: SLC25A19
   MetaNetX MNXR97649

3703. MAR07816
   ADP [mitochondria] + dTDP [cytosol] → ADP [cytosol] + dTDP [mitochondria]
   Genes: SLC25A19
   MetaNetX MNXR97640 Closed in the default model.

3704. MAR07836
   dTDP [mitochondria] + dTTP [cytosol] → dTDP [cytosol] + dTTP [mitochondria]
   Genes: SLC25A19
   MetaNetX MNXR97660 Closed in the default model.

3705. MAR07856
   dTDP [cytosol] → dTDP [nucleus]
   MetaNetX MNXR97803 Closed in the default model.

3706. MAR07848
   dATP [cytosol] + dTDP [mitochondria] → dATP [mitochondria] + dTDP [cytosol]
   Genes: SLC25A19
   MetaNetX MNXR97673 Closed in the default model.

3707. MAR07850
   dGTP [cytosol] + dTDP [mitochondria] → dGTP [mitochondria] + dTDP [cytosol]
   Genes: SLC25A19
   MetaNetX MNXR97675

3708. MAR06334
   ATP [mitochondria] + dUDP [cytosol] → ATP [cytosol] + dUDP [mitochondria]
   Genes: SLC25A19
   Evidence: PMID 14598172
   MetaNetX MNXR97637 Closed in the default model.

3709. MAR07828
   dUDP [mitochondria] + dUTP [cytosol] → dUDP [cytosol] + dUTP [mitochondria]
   Genes: SLC25A19
   MetaNetX MNXR97650 Closed in the default model.

3710. MAR06337
   ADP [mitochondria] + dUDP [cytosol] → ADP [cytosol] + dUDP [mitochondria]
   Genes: SLC25A19
   Evidence: PMID 14598172
   MetaNetX MNXR97636 Closed in the default model.

3711. MAR07835
   dTTP [cytosol] + dUDP [mitochondria] → dTTP [mitochondria] + dUDP [cytosol]
   Genes: SLC25A19
   MetaNetX MNXR97659 Closed in the default model.

3712. MAR07858
   dUDP [cytosol] → dUDP [nucleus]
   MetaNetX MNXR97812 Closed in the default model.

3713. MAR07839
   dATP [cytosol] + dUDP [mitochondria] → dATP [mitochondria] + dUDP [cytosol]
   Genes: SLC25A19
   MetaNetX MNXR97663 Closed in the default model.

3714. MAR07842
   dCTP [cytosol] + dUDP [mitochondria] → dCTP [mitochondria] + dUDP [cytosol]
   Genes: SLC25A19
   MetaNetX MNXR97665 Closed in the default model.

3715. MAR07849
   dGTP [cytosol] + dUDP [mitochondria] → dGTP [mitochondria] + dUDP [cytosol]
   Genes: SLC25A19
   MetaNetX MNXR97674 Closed in the default model.

3716. MAR07853
   dATP [cytosol] + dGDP [mitochondria] → dATP [mitochondria] + dGDP [cytosol]
   Genes: SLC25A19
   MetaNetX MNXR97677 Closed in the default model.

3717. MAR09179
   D-ornithine [cytosol] → D-ornithine [peroxisome] Closed in the default model.

3718. Transport of Ornithine, Peroxisomal (MAR11843)
   D-ornithine [peroxisome] + H+ [cytosol] ⇌ D-ornithine [cytosol] + H+ [peroxisome]
   Evidence: PMID 12807890

3719. Transport of Ornithine, Extracellular Space (MAR11844)
   D-ornithine [cytosol] + H+ [extracellular] → D-ornithine [extracellular] + H+ [cytosol]
   Evidence: PMID 12807890 Closed in the default model.

3720. MAR05424
   N-acetylneuraminate [cytosol] ⇌ N-acetylneuraminate [nucleus]
   Rhea 28994, 28991; MetaNetX MNXR95292

3721. MAR08828
   PI pool [cytosol] → PI pool [nucleus]
   MetaNetX MNXR102336 Closed in the default model.

3722. MAR08894
   GMP [cytosol] → GMP [nucleus]
   MetaNetX MNXR100386 Closed in the default model.

3723. MAR07196
   H+ [cytosol] + N-acetylneuraminate [cytosol] ⇌ H+ [lysosome] + N-acetylneuraminate [lysosome]
   Genes: SLC17A5
   Rhea 28990, 28987; MetaNetX MNXR95291

3724. MAR07727
   GMP [cytosol] → GMP [lysosome] Closed in the default model.

3725. MAR07331
   GMP [cytosol] ⇌ GMP [Golgi apparatus]
   MetaNetX MNXR100386

3726. MAR07733
   GDP-L-fucose [cytosol] + GMP [Golgi apparatus] ⇌ GDP-L-fucose [Golgi apparatus] + GMP [cytosol]
   Genes: SLC35C1
   MetaNetX MNXR100089

3727. MAR00466
   PS-LD pool [cytosol] → PS-LD pool [endoplasmic reticulum]
   MetaNetX MNXR103316 Closed in the default model.

3728. MAR00467
   PI pool [cytosol] → PI pool [endoplasmic reticulum] Closed in the default model.

3729. MAR01672
   7alpha-hydroxycholest-4-en-3-one [cytosol] ⇌ 7alpha-hydroxycholest-4-en-3-one [endoplasmic reticulum]
   Evidence: PMID 12543708
   MetaNetX MNXR105234

3730. Active Transport (MAR02297)
   7alpha-hydroxycholest-4-en-3-one [endoplasmic reticulum] + ATP [endoplasmic reticulum] + H2O [endoplasmic reticulum] → 7alpha-hydroxycholest-4-en-3-one [cytosol] + ADP [endoplasmic reticulum] + H+ [endoplasmic reticulum] + Pi [endoplasmic reticulum]
   Evidence: PMID 12543708
   MetaNetX MNXR105427 Closed in the default model.

3731. Transport of 7Alpha-Hydroxycholest-4-En-3-One, Active Transport (MAR11383)
   7alpha-hydroxycholest-4-en-3-one [cytosol] + ATP [cytosol] + H2O [cytosol] → ADP [cytosol] + H+ [cytosol] + Pi [cytosol] + 7alpha-hydroxycholest-4-en-3-one [extracellular]
   Genes: ABCB11 or ABCC3 or ABCC11
   Evidence: PMID 19498215 Closed in the default model.

3732. Transport of 7Alpha-Hydroxycholest-4-En-3-One, Sodium Symport (MAR11384)
   7alpha-hydroxycholest-4-en-3-one [cytosol] + Na+ [cytosol] ⇌ Na+ [extracellular] + 7alpha-hydroxycholest-4-en-3-one [extracellular]
   Genes: SLC10A1
   Evidence: PMID 19498215

3733. MAR05203
   apoB100 [cytosol] → apoB100 [endoplasmic reticulum]
   Evidence: PMID 12006608 Closed in the default model.

3734. MAR05211
   apoE [cytosol] → apoE [endoplasmic reticulum]
   Evidence: PMID 12006608 Closed in the default model.

3735. MAR09177
   etiocholanolone [cytosol] ⇌ etiocholanolone [endoplasmic reticulum]

3736. Transport of 3Alpha-Hydroxy-5Beta-Androstan-17-One, Endoplasmatic Reticulum (MAR11853)
   ATP [cytosol] + etiocholanolone [endoplasmic reticulum] + H2O [cytosol] → ADP [cytosol] + etiocholanolone [cytosol] + H+ [cytosol] + Pi [cytosol]
   Evidence: PMID 15290871 Closed in the default model.

3737. Transport of 3Alpha-Hydroxy-5Beta-Androstan-17-One, Extracellular (MAR11759)
   ATP [cytosol] + etiocholanolone [cytosol] + H2O [cytosol] → ADP [cytosol] + etiocholanolone [extracellular] + H+ [cytosol] + Pi [cytosol]
   Genes: ABCB1
   Evidence: PMID 15290871 Closed in the default model.

3738. Transport of Pristanoyl Coenzyme A, Peroxisomal (MAR01647)
   Pristanoyl Coenzyme A [peroxisome] ⇌ Pristanoyl Coenzyme A [cytosol]
   MetaNetX MNXR103184

3739. Transport of Pristanoylcoa from Cytosol to Peroxisomes. (MAR06775)
   ATP [cytosol] + H2O [cytosol] + Pristanoyl Coenzyme A [cytosol] → ADP [cytosol] + H+ [cytosol] + Pi [cytosol] + Pristanoyl Coenzyme A [peroxisome]
   Genes: ABCD3
   Evidence: PMID 11356164
   MetaNetX MNXR103183

3740. Phosphatidylserine Flippase (MAR01661)
   ATP [cytosol] + H2O [cytosol] + PS-LD pool [extracellular] → ADP [cytosol] + H+ [cytosol] + Pi [cytosol] + PS-LD pool [cytosol]
   Genes: ATP8A1 or ATP10A
   Evidence: PMID 10198212, 10856717, 11353404
   MetaNetX MNXR103247 Closed in the default model.

3741. Phosphatidylserine Flippase (MAR01664)
   ATP [cytosol] + H2O [cytosol] + PS-LD pool [cytosol] → ADP [cytosol] + H+ [cytosol] + Pi [cytosol] + PS-LD pool [mitochondria]
   Genes: ATP8A1 or ATP10A
   Evidence: PMID 10198212, 10856717, 11353404
   MetaNetX MNXR103249

3742. Transport of Phosphatidylserine (MAR01669), EC 2.7.8.8
   PS-LD pool [extracellular] ⇌ PS-LD pool [cytosol]
   MetaNetX MNXR103316

3743. Phosphatidylserine Transport by ABCa1 (MAR09901)
   ATP [cytosol] + H2O [cytosol] + PS-LD pool [cytosol] → ADP [cytosol] + H+ [cytosol] + Pi [cytosol] + PS-LD pool [extracellular]
   Genes: ABCA1 Closed in the default model.

3744. Cholesterol Ester Transporter (MAR01827)
   cholesterol-ester pool [extracellular] → cholesterol-ester pool [cytosol]
   Evidence: PMID 12840657
   MetaNetX MNXR105236 Closed in the default model.

3745. Transport of Cholesterol Ester (MAR07742)
   cholesterol-ester pool [cytosol] → cholesterol-ester pool [extracellular]

3746. Free Diffusion (MAR02225)
   HCO3- [cytosol] ⇌ HCO3- [mitochondria]
   Evidence: PMID 911815
   Rhea 28698, 28695; MetaNetX MNXR100484

3747. Release of B12 by SIMPle Diffusion (MAR06873)
   cobamide-coenzyme [cytosol] → cobamide-coenzyme [extracellular]
   MetaNetX MNXR96480 Closed in the default model.

3748. Transport of Adenosylcobalamin into the Intestine (MAR06884)
   cobamide-coenzyme [extracellular] → cobamide-coenzyme [cytosol]
   Genes: CUBN and CBLIF and AMN
   Evidence: PMID 19832808 Closed in the default model.

3749. Transport of Glycylproline by the Apical Pept1 Amino Acid Transporters (MAR06913)
   H+ [extracellular] + Glycylproline [extracellular] → H+ [cytosol] + Glycylproline [cytosol]
   Genes: SLC15A1
   Evidence: PMID 7858848, 14965252, 14977407, 10330047
   MetaNetX MNXR100359 Closed in the default model.

3750. Transport of Glycylproline (MAR10486)
   Glycylproline [cytosol] → Glycylproline [extracellular]
   Evidence: PMID 24870542 Closed in the default model.

3751. Hydrolysis of Prolylglycine (MAR11414)
   H2O + Glycylproline → glycine + proline  (cytosol)
   Genes: PEPD
   Evidence: PMID 14580160, 2317925, 18340504
   MetaNetX MNXR100360 Closed in the default model.

3752. Transport of Leucylleucine by the Apical Pept1 Amino Acid Transporters (MAR07150)
   H+ [extracellular] + Leucylleucine [extracellular] → H+ [cytosol] + Leucylleucine [cytosol]
   Genes: SLC15A1
   Evidence: PMID 7858848, 14965252, 14977407, 10330047
   MetaNetX MNXR101051 Closed in the default model.

3753. Transport of Leucylleucine, Reversible (MAR10485)
   Leucylleucine [cytosol] ⇌ Leucylleucine [extracellular]
   Evidence: PMID 24870542

3754. Transport of Prolylglycine by the Apical Pept1 Amino Acid Transporters (MAR07192)
   H+ [extracellular] + L-Prolinylglycine [extracellular] → H+ [cytosol] + L-Prolinylglycine [cytosol]
   Genes: SLC15A1
   Evidence: PMID 7858848, 14965252, 14977407, 10330047
   MetaNetX MNXR103189 Closed in the default model.

3755. Hydrolysis of Glycylproline (MAR07193)
   H2O + L-Prolinylglycine → glycine + proline  (cytosol)
   Genes: PEPD
   Evidence: PMID 15552267
   MetaNetX MNXR95829 Closed in the default model.

3756. Transport of Prolylglycine (MAR10487)
   L-Prolinylglycine [cytosol] → L-Prolinylglycine [extracellular]
   Evidence: PMID 24870542 Closed in the default model.

3757. Vitamin Transport by ABCa4 (MAR09903)
   ATP [cytosol] + H2O [cytosol] + retinal [extracellular] → ADP [cytosol] + H+ [cytosol] + Pi [cytosol] + retinal [cytosol]
   Genes: ABCA4 Closed in the default model.

3758. Transport of Retinal (MAR10483)
   retinal [cytosol] ⇌ retinal [extracellular]
   Evidence: PMID 24870542

3759. Transport of O-Propanoylcarnitine (MAR09913)
   Na+ [cytosol] + O-propanoylcarnitine [cytosol] → Na+ [extracellular] + O-propanoylcarnitine [extracellular]
   Genes: SLC22A5

3760. Transport of O-Propanoylcarnitine (MAR11275)
   O-propanoylcarnitine [extracellular] → O-propanoylcarnitine [cytosol] Closed in the default model.

3761. Transport of O-Propanoylcarnitine, Sodium Symport (MAR10367)
   O-propanoylcarnitine [cytosol] → O-propanoylcarnitine [extracellular] Closed in the default model.

3762. Transport of 6Z,9Z-Octadecadienoylcarnitine (MAR09914)
   (6Z,9Z)-octadecadienoylcarnitine [cytosol] + Na+ [cytosol] → Na+ [extracellular] + (6Z,9Z)-octadecadienoylcarnitine [extracellular]
   Genes: SLC22A5

3763. Transport of 6Z,9Z-Octadecadienoylcarnitine (MAR11272)
   (6Z,9Z)-octadecadienoylcarnitine [extracellular] ⇌ (6Z,9Z)-octadecadienoylcarnitine [cytosol]

3764. Transport of L-Oleoylcarnitine (MAR09915)
   Na+ [cytosol] + octadecenoylcarnitine(5) [cytosol] → Na+ [extracellular] + octadecenoylcarnitine(5) [extracellular]
   Genes: SLC22A5

3765. Transport of L-Oleoylcarnitine (MAR11274)
   octadecenoylcarnitine(5) [extracellular] ⇌ octadecenoylcarnitine(5) [cytosol]

3766. Transport of O-Octadecanoyl-R-Carnitine (MAR09916)
   Na+ [cytosol] + stearoylcarnitine [cytosol] → Na+ [extracellular] + stearoylcarnitine [extracellular]
   Genes: SLC22A5

3767. Transport of O-Octadecanoyl-R-Carnitine (MAR11277)
   stearoylcarnitine [extracellular] ⇌ stearoylcarnitine [cytosol]

3768. Transport of Palmitoleoyl-Carnitine (MAR09918)
   Na+ [cytosol] + palmitoleoyl-carnitine [cytosol] → Na+ [extracellular] + palmitoleoyl-carnitine [extracellular]
   Genes: SLC22A5

3769. Transport of Palmitoleoyl-Carnitine (MAR11270)
   palmitoleoyl-carnitine [extracellular] ⇌ palmitoleoyl-carnitine [cytosol]

3770. Transport of Elaidic Carnitine, Sodium Symport (MAR09957), EC 3.1.1.4
   (9E)-octadecenoylcarnitine [cytosol] + Na+ [cytosol] ⇌ Na+ [extracellular] + (9E)-octadecenoylcarnitine [extracellular]

3771. Transport of Elaidic Carnitine (MAR11269)
   (9E)-octadecenoylcarnitine [extracellular] → (9E)-octadecenoylcarnitine [cytosol] Closed in the default model.

3772. Transport of Elaidic Carnitine by Diffusion (MAR10178)
   (9E)-octadecenoylcarnitine [cytosol] → (9E)-octadecenoylcarnitine [extracellular] Closed in the default model.

3773. Transport of Tetradecanoyl Carnitine, Sodium Symport (MAR09961), EC 3.1.1.4
   Na+ [cytosol] + tetradecenoylcarnitine(5) [cytosol] ⇌ Na+ [extracellular] + tetradecenoylcarnitine(5) [extracellular]

3774. Transport of Tetradecanoyl Carnitine (MAR11280)
   tetradecenoylcarnitine(5) [extracellular] → tetradecenoylcarnitine(5) [cytosol] Closed in the default model.

3775. Transport of 12-Hydroperoxyeicosa-5, 8, 10, 14-Tetraenoate, by FATP (MAR09962), EC 3.1.1.4
   12(S)-HPETE [cytosol] + ATP [cytosol] + H2O [cytosol] → 12(S)-HPETE [extracellular] + ADP [cytosol] + H+ [cytosol] + Pi [cytosol]
   Evidence: PMID 9831619, 5555776, 23104810 Closed in the default model.

3776. Transport of 12-Hydroperoxyeicosa-5, 8, 10, 14-Tetraenoate, by Diffusion (MAR11569)
   12(S)-HPETE [extracellular] → 12(S)-HPETE [cytosol]
   Evidence: PMID 17494091, 17164132, 8593700

3777. Transport of 15(S)-HPETE, Active Transport (MAR09963), EC 3.1.1.4
   15(S)-HPETE [cytosol] + ATP [cytosol] + H2O [cytosol] → ADP [cytosol] + H+ [cytosol] + Pi [cytosol] + 15(S)-HPETE [extracellular]
   Evidence: PMID 23104810 Closed in the default model.

3778. Transport of 15(S)-HPETE, Diffusion (MAR11570)
   15(S)-HPETE [extracellular] → 15(S)-HPETE [cytosol]
   Evidence: PMID 17494091, 17164132, 8593700

3779. Transport of 5-Amino-4-Oxopentanoate, Proton Symport (MAR09985), EC 3.1.1.4
   5-aminolevulinate [cytosol] + 2 H+ [cytosol] ⇌ 2 H+ [extracellular] + 5-aminolevulinate [extracellular]
   Evidence: PMID 11752223

3780. 5-Aminolevulinate Transport in via Proton Symport (MAR11307)
   H+ [extracellular] + 5-aminolevulinate [extracellular] → 5-aminolevulinate [cytosol] + H+ [cytosol]
   Evidence: PMID 21749716
   MetaNetX MNXR95061 Closed in the default model.

3781. Transport of 11, 12-EET, FATP (MAR10146)
   11,12-EET [cytosol] + ATP [cytosol] + H2O [cytosol] → ADP [cytosol] + H+ [cytosol] + Pi [cytosol] + 11,12-EET [extracellular]
   Evidence: PMID 23104810 Closed in the default model.

3782. Transport of 11, 12-EET, Diffusion (MAR11574)
   11,12-EET [extracellular] → 11,12-EET [cytosol]
   Evidence: PMID 17494091, 17164132, 8593700

3783. Transport of 14, 15-EET, Active Transport (MAR10147)
   14,15-EET [cytosol] + ATP [cytosol] + H2O [cytosol] → ADP [cytosol] + H+ [cytosol] + Pi [cytosol] + 14,15-EET [extracellular]
   Evidence: PMID 9831619, 5555776, 23104810 Closed in the default model.

3784. Transport of 14, 15-EET, Diffusion (MAR11575)
   14,15-EET [extracellular] → 14,15-EET [cytosol]
   Evidence: PMID 17494091, 17164132, 8593700

3785. Transport of 12S-HHT, FATP (MAR10154)
   12(S)-HHT [cytosol] + ATP [cytosol] + H2O [cytosol] → ADP [cytosol] + H+ [cytosol] + Pi [cytosol] + 12(S)-HHT [extracellular]
   Evidence: PMID 24653705, 9831619, 5555776, 23104810

3786. Transport of 12S-HHT by Diffusion (MAR11576)
   12(S)-HHT [extracellular] → 12(S)-HHT [cytosol]
   Evidence: PMID 17494091, 17164132, 8593700 Closed in the default model.

3787. Transport of 15-Hydroxy- (8Z, 11Z, 13E)-Eicosatrienoate, Active Transport (MAR10165)
   15(S)-HETrE [cytosol] + ATP [cytosol] + H2O [cytosol] → ADP [cytosol] + H+ [cytosol] + Pi [cytosol] + 15(S)-HETrE [extracellular]
   Evidence: PMID 24653705, 9831619, 5555776, 23104810

3788. Transport of 15-Hydroxy- (8Z, 11Z, 13E)-Eicosatrienoate, Active (MAR11578)
   ATP [cytosol] + H2O [cytosol] + 15(S)-HETrE [extracellular] → 15(S)-HETrE [cytosol] + ADP [cytosol] + H+ [cytosol] + Pi [cytosol]
   Genes: SLC27A5 or SLC27A6 or SLC27A1 or SLC27A2 or SLC27A3 or SLC27A4
   Evidence: PMID 16868315, 17901542, 16357361, 17495600 Closed in the default model.

3789. Transport of 15(S)-HEPE, Active Transport (MAR10171)
   15(S)-HEPE [cytosol] + ATP [cytosol] + H2O [cytosol] → ADP [cytosol] + H+ [cytosol] + Pi [cytosol] + 15(S)-HEPE [extracellular]
   Evidence: PMID 24653705, 9831619, 5555776, 23104810

3790. Transport of 15(S)-HEPE, Diffusion (MAR11579)
   15(S)-HEPE [extracellular] → 15(S)-HEPE [cytosol]
   Evidence: PMID 17494091, 17164132, 8593700 Closed in the default model.

3791. Transport of 14, 15-DIHETE, Active Transport (MAR10173)
   14,15-DiHETE [cytosol] + ATP [cytosol] + H2O [cytosol] → ADP [cytosol] + H+ [cytosol] + Pi [cytosol] + 14,15-DiHETE [extracellular]
   Evidence: PMID 24653705, 9831619, 5555776, 23104810

3792. Transport of 14, 15-DIHETE, Diffusion (MAR11580)
   14,15-DiHETE [extracellular] → 14,15-DiHETE [cytosol]
   Evidence: PMID 17494091, 17164132, 8593700 Closed in the default model.

3793. Malonate Transport, Antiport with Chloride (MAR10361)
   chloride [extracellular] + malonate [cytosol] → chloride [cytosol] + malonate [extracellular]
   Evidence: PMID 3627105 Closed in the default model.

3794. Transport of L-Cysteate, Taurine Transport System (MAR10379)
   chloride [extracellular] + 2 Na+ [extracellular] + L-cysteate [extracellular] → chloride [cytosol] + L-cysteate [cytosol] + 2 Na+ [cytosol]
   Evidence: PMID 4716833 Closed in the default model.

3795. Transport of L-Cysteate, Diffusion (MAR12112)
   L-cysteate [cytosol] → L-cysteate [mitochondria]

3796. Secretion of P-Cresol Sulfate (MAR10466)
   P-Cresol Sulfate [cytosol] → P-Cresol Sulfate [extracellular]
   Evidence: PMID 21343587

3797. Uptake of P-Cresol Sulfate (MAR10467)
   P-Cresol Sulfate [extracellular] → P-Cresol Sulfate [cytosol]
   Evidence: PMID 21343587 Closed in the default model.

3798. 3-Hydroxycinnamic Acid Uptake (MAR10468)
   3-Hydroxycinnamic Acid [extracellular] → 3-Hydroxycinnamic Acid [cytosol]
   Evidence: PMID 12904817 Closed in the default model.

3799. 3-Hydroxycinanmic Acid Secretion (MAR10469)
   3-Hydroxycinnamic Acid [cytosol] → 3-Hydroxycinnamic Acid [extracellular]
   Evidence: PMID 12904817 Closed in the default model.

3800. 3-Hydroxyphenylpropionic Acid Uptake (MAR10470)
   3-Hydroxyphenylpropionic Acid (3-Hppa) [extracellular] → 3-Hydroxyphenylpropionic Acid (3-Hppa) [cytosol]
   Evidence: PMID 12904817, 12663291 Closed in the default model.

3801. 3-Hydroxyphenylpropionic Acid Secretion (MAR10471)
   3-Hydroxyphenylpropionic Acid (3-Hppa) [cytosol] → 3-Hydroxyphenylpropionic Acid (3-Hppa) [extracellular]
   Evidence: PMID 12904817, 12663291 Closed in the default model.

3802. Transport of L-Normetanephrine (MAR10479)
   normetanephrine [extracellular] → normetanephrine [cytosol]
   Evidence: PMID 24870542 Closed in the default model.

3803. L-Normetanephrine Seceretion via Secretory Vesicle (ATP Driven) (MAR11314)
   2 ATP [cytosol] + 2 H2O [cytosol] + 3 normetanephrine [cytosol] → 2 ADP [cytosol] + 2 H+ [cytosol] + 2 Pi [cytosol] + 3 normetanephrine [extracellular]
   Evidence: PMID 21749716
   MetaNetX MNXR102002

3804. N-Acetylneuraminate Proton Symport (MAR11308), EC 3.1.4.12
   H+ [extracellular] + N-acetylneuraminate [extracellular] → H+ [cytosol] + N-acetylneuraminate [cytosol]
   Evidence: PMID 21749716
   Rhea 28989, 28987; MetaNetX MNXR95291

3805. N-Acetylneuraminate Export (MAR11323)
   N-acetylneuraminate [cytosol] → N-acetylneuraminate [extracellular]
   Evidence: PMID 25901891
   Rhea 28992, 28991 Closed in the default model.

3806. Transport of 1-Phosphatidyl-1D-Myo-Inositol (MAR11583)
   PI pool [cytosol] → PI pool [extracellular]
   Evidence: PMID 8145081 Closed in the default model.

3807. Transport of 1-Phosphatidyl-1D-Myo-Inositol, Vescicular (MAR11649), EC 3.6.3.44, 3.6.3.1
   PI pool [extracellular] → PI pool [cytosol]
   Evidence: PMID 10856719

3808. Transport of 1-Palmitoylglycerophosphoinositol (MAR11584)
   1-Palmitoylglycerophosphoinositol [cytosol] → 1-Palmitoylglycerophosphoinositol [extracellular]
   Evidence: PMID 8145081 Closed in the default model.